One subsystem of 1965555.0 (lanl/friendlyNets), a genome-scale metabolic model of Lachnoclostridium sp. An131: 11 reactions and 17 genes.
The model file names no subsystems; reactions are grouped by the subsystem or pathway that their identifiers have in BiGG, VMH, KEGG or MetaCyc, so a group may be only a fragment of its pathway.

- GDP-mannose => GDP-4-dehydro-D-rhamnose + H2O in the cytosol. GDP-mannose 4,6-hydro-lyase (GDP-4-dehydro-6-deoxy-D-mannose-forming) (EC 4.2.1.47), encoded by WP_087164150.1.
- GDP-L-fucose + NADP <=> NADPH + H+ + GDP-4-dehydro-D-rhamnose in the cytosol. GDP-L-fucose:NADP+ 4-oxidoreductase (3,5-epimerizing) (EC 1.1.1.271), encoded by WP_087164261.1.
- D-Allose + ATP => D-Allose 6-phosphate + ADP in the cytosol. ATP:D-allose 6-phosphotransferase (EC 2.7.1.55), encoded by WP_087165821.1 or WP_162609636.1.
- L-Sorbose + Protein N-pros-phosphohistidine <=> L-Sorbose 1P + Protein histidine in the cytosol. Protein-N(pai)-phosphohistidine:sugar N(pai)-phosphotransferase (EC 2.7.1.69), encoded by WP_087163475.1 or WP_087163474.1 or WP_087165795.1 or WP_087163475.1 or WP_087163474.1.
- ATP + D-fructose-1-phosphate => ADP + H+ + D-fructose-1,6-bisphosphate in the cytosol. ATP:D-fructose-1-phosphate 6-phosphotransferase (EC 2.7.1.56), encoded by WP_162609710.1.
- L-Rhamnulose + ATP => L-Rhamnulose 1-phosphate + ADP + H+ in the cytosol. ATP:L-rhamnulose 1-phosphotransferase (EC 2.7.1.5), encoded by WP_087164651.1.
- D-fructose-1-phosphate <=> D-Glyceraldehyde + Glycerone-phosphate in the cytosol. D-Fructose 1-phosphate D-glyceraldehyde-3-phosphate-lyase (EC 4.1.2.13), encoded by WP_087163471.1 or WP_087165800.1 or WP_087163704.1 or WP_162609701.1.
- Sorbitol + NAD <=> NADH + H+ + D-Fructose in the cytosol. D-Glucitol:NAD+ 2-oxidoreductase (EC 1.1.1.124, 1.1.1.138, 1.1.1.14), encoded by WP_242963522.1.
- L-Fucose <=> L-Fuculose in the cytosol. L-fucose aldose-ketose-isomerase (EC 5.3.1.25, 5.3.1.3), encoded by WP_087164254.1.
- D-mannose-6-phosphate <=> D-Mannose1-phosphate in the cytosol. D-Mannose 6-phosphate 1,6-phosphomutase (EC 5.4.2.8), encoded by WP_087164184.1 or WP_087164149.1.
- D-mannose-6-phosphate => 6-O-phosphonato-beta-D-fructofuranose in the cytosol. D-mannose-6-phosphate aldose-ketose-isomerase (EC 5.3.1.8), no gene assigned.

Genes: WP_087164150.1, WP_087165821.1, WP_162609636.1, WP_087163475.1, WP_087163474.1, WP_087165795.1, WP_162609710.1, WP_087164651.1, WP_087163471.1, WP_087165800.1, WP_087163704.1, WP_162609701.1, WP_087164261.1, WP_242963522.1, WP_087164254.1, WP_087164184.1, WP_087164149.1

Subsystem: Fructose and mannose metabolism